One subsystem of AGORA 1.03 Dyadobacter beijingensis DSM 21582, a genome-scale metabolic model of Dyadobacter beijingensis DSM 21582: 20 reactions and 16 genes.

- D-Fructose 1-phosphate <=> Dihydroxyacetone phosphate + D-Glyceraldehyde in the cytosol. D-Fructose 1-Phosphate D-Glyceraldehyde-3-Phosphate-Lyase (EC 4.1.2.13), encoded by g.29596.CDS.397 or g.29596.CDS.4694.
- L-Fuculose 1-phosphate <=> Dihydroxyacetone phosphate + (S)-lactaldehyde in the cytosol. L-fuculose 1-phosphate aldolase (EC 4.1.2.17), no gene assigned.
- L-Rhamnulose 1-phosphate <=> Dihydroxyacetone phosphate + (S)-lactaldehyde in the cytosol. Rhamnulose-1-phosphate aldolase (EC 4.1.2.19), encoded by g.29596.CDS.2439 and g.29596.CDS.2439.
- ATP + D-Glyceraldehyde => ADP + Glyceraldehyde 3-phosphate + H+ in the cytosol. Triokinase (EC 2.7.1.28), encoded by g.29596.CDS.2623.
- L-fucose <=> L-fuculose in the cytosol. L-fucose isomerase (EC 5.3.1.3), no gene assigned.
- ATP + L-fuculose => ADP + L-Fuculose 1-phosphate + H+ in the cytosol. L-fuculokinase (EC 2.7.1.51), no gene assigned.
- ATP + L-fucose => ADP + L-Fucose 1-phosphate + H+ in the cytosol. Fucokinase (EC 2.7.1.52), encoded by g.29596.CDS.2614.
- ATP + D-Mannose => ADP + H+ + D-Mannose 6-phosphate in the cytosol. Hexokinase (D-Mannose:ATP) (EC 2.7.1.1, 2.7.1.7), no gene assigned.
- D-Mannose 6-phosphate <=> D-Fructose 6-phosphate in the cytosol. Mannose-6-Phosphate Isomerase (EC 5.3.1.8), no gene assigned.
- D-Mannitol 1-phosphate + NAD+ <=> D-Fructose 6-phosphate + H+ + NADH in the cytosol. mannitol-1-phosphate 5-dehydrogenase (EC 1.1.1.17), no gene assigned.
- D-Fructose 6-phosphate + UTP => D-Fructose 1,6-bisphosphate + H+ + UDP in the cytosol. UTP:D-Fructose-6-Phosphate 1-Phosphotransferase, encoded by g.29596.CDS.3294.
- D-Mannose 1-phosphate <=> D-Mannose 6-phosphate in the cytosol. Phosphomannomutase (EC 5.4.2.8), encoded by g.29596.CDS.1330.
- GDP + H+ + D-Mannose 1-phosphate => GDP-alpha-D-mannose(2-) + phosphate in the cytosol. Mannose-1-Phosphate Guanylyltransferase (GDP) (EC 2.7.7.22), encoded by g.29596.CDS.6004 or g.29596.CDS.6004.
- GDP-alpha-D-mannose(2-) => GDP-4-dehydro-6-deoxy-alpha-D-mannose(2-) + H2O in the cytosol. GDP-D-Mannose Dehydratase (EC 4.2.1.47), encoded by g.29596.CDS.6120.
- GDP-4-dehydro-6-deoxy-alpha-D-mannose(2-) + H+ + NADPH => GDP-L-fucose(2-) + NADP+ in the cytosol. GDP-L-Fucose Synthase (EC 1.1.1.271), encoded by g.29596.CDS.4121.
- L-Rhamnose <=> L-Rhamnulose in the cytosol. L-rhamnose isomerase (EC 5.3.1.14), encoded by g.29596.CDS.2262 or g.29596.CDS.2262.
- ATP + L-Rhamnulose => ADP + H+ + L-Rhamnulose 1-phosphate in the cytosol. rhamnulokinase (EC 2.7.1.5), no gene assigned.
- NAD+ + D-glucitol => D-Fructose + H+ + NADH in the cytosol. D-Sorbitol Dehydrogenase (D-Fructose Producing) (EC 1.1.1.14, 1.1.1.15), encoded by g.29596.CDS.4933 or g.29596.CDS.1698.
- ATP + D-Fructose => ADP + D-Fructose 6-phosphate + H+ in the cytosol. Hexokinase (D-Fructose:ATP) (EC 2.7.1.1, 2.7.1.4), encoded by g.29596.CDS.5285.
- D-glucose <=> D-Fructose in the cytosol. xylose isomerase (EC 5.3.1.5), encoded by g.29596.CDS.2759 or g.29596.CDS.3370.

Subsystem: Fructose and mannose metabolism